AGORA2 Capnocytophaga ochracea F0287: Fatty acid synthesis
Organism: Capnocytophaga ochracea F0287
116 reactions and 19 genes.

- proton + Nicotinamide adenine dinucleotide - reduced + trans-Dec-2-enoyl-[acyl-carrier protein] -> Decanoyl-ACP (n-C10:0ACP) + Nicotinamide adenine dinucleotide in the cytosol. enoyl-[acyl-carrier-protein] reductase (NADH) (n-C10:0) (EC 1.3.1.9), encoded by HMPREF1977_RS00250.
- Decanoyl-ACP (n-C10:0ACP) + proton + Malonyl-[acyl-carrier protein] -> 3-Oxododecanoyl-[acyl-carrier protein] + acyl carrier protein + Carbon dioxide in the cytosol. 3-oxoacyl-[acyl-carrier-protein] synthase (n-C12:0) (EC 2.3.1.41), encoded by ((HMPREF1977_RS06635 or HMPREF1977_RS04370) and (HMPREF1977_RS08205 or HMPREF1977_RS08230 or HMPREF1977_RS10485 or HMPREF1977_RS10495)) or HMPREF1977_RS08475.
- 3-Oxododecanoyl-[acyl-carrier protein] + proton + Nicotinamide adenine dinucleotide phosphate - reduced <-> (R)-3-Hydroxydodecanoyl-[acyl-carrier protein] + Nicotinamide adenine dinucleotide phosphate in the cytosol. 3-oxoacyl-[acyl-carrier-protein] reductase (n-C12:0) (EC 1.1.1.100), encoded by HMPREF1977_RS00295 or HMPREF1977_RS08220 or HMPREF1977_RS01750 or HMPREF1977_RS09240.
- acyl carrier protein + Carbon dioxide + Water + Myristoyl-ACP (n-C14:0ACP) + 2 Nicotinamide adenine dinucleotide phosphate -> Dodecanoyl-ACP (n-C12:0ACP) + 3 proton + Malonyl-[acyl-carrier protein] + 2 Nicotinamide adenine dinucleotide phosphate - reduced in the cytosol. Fatty-acyl-ACP synthase (n-C14:0ACP), reversed, no gene assigned.
- Dodecanoyl-ACP (n-C12:0ACP) + proton + Malonyl-[acyl-carrier protein] -> 3-Oxotetradecanoyl-[acyl-carrier protein] + acyl carrier protein + Carbon dioxide in the cytosol. 3-oxoacyl-[acyl-carrier-protein] synthase (n-C14:0) (EC 2.3.1.41), encoded by ((HMPREF1977_RS04370 or HMPREF1977_RS06635) and (HMPREF1977_RS10485 or HMPREF1977_RS08230 or HMPREF1977_RS08205 or HMPREF1977_RS10495)) or HMPREF1977_RS08475.
- 3-Oxotetradecanoyl-[acyl-carrier protein] + proton + Nicotinamide adenine dinucleotide phosphate - reduced <-> (R)-3-Hydroxytetradecanoyl-[acyl-carrier protein] + Nicotinamide adenine dinucleotide phosphate in the cytosol. 3-oxoacyl-[acyl-carrier-protein] reductase (n-C14:0) (EC 1.1.1.100), encoded by HMPREF1977_RS09240 or HMPREF1977_RS01750 or HMPREF1977_RS08220 or HMPREF1977_RS00295.
- proton + Malonyl-[acyl-carrier protein] + Octanoyl-ACP (n-C8:0ACP) -> 3-Oxodecanoyl-[acyl-carrier protein] + acyl carrier protein + Carbon dioxide in the cytosol. 3-oxoacyl-[acyl-carrier-protein] synthase (n-C10:0) (EC 2.3.1.41), encoded by ((HMPREF1977_RS10495 or HMPREF1977_RS08205 or HMPREF1977_RS08230 or HMPREF1977_RS10485) and (HMPREF1977_RS04370 or HMPREF1977_RS06635)) or HMPREF1977_RS08475.
- 3-Oxodecanoyl-[acyl-carrier protein] + proton + Nicotinamide adenine dinucleotide phosphate - reduced <-> (R)-3-Hydroxydecanoyl-[acyl-carrier protein] + Nicotinamide adenine dinucleotide phosphate in the cytosol. 3-oxoacyl-[acyl-carrier-protein] reductase (n-C10:0) (EC 1.1.1.100), encoded by HMPREF1977_RS00295 or HMPREF1977_RS08220 or HMPREF1977_RS09240 or HMPREF1977_RS01750.
- 10-methyl-undecanoyl-ACP + proton + Malonyl-[acyl-carrier protein] -> 12-methyl-3-oxo-tridecanoyl-ACP + acyl carrier protein + Carbon dioxide in the cytosol. 10-methyl-undecanoyl-ACPmalonyl-[acyl-carrier-protein] C-acyltransferase (decarboxylating) (EC 2.3.1.41), encoded by (HMPREF1977_RS10495 or HMPREF1977_RS08230 or HMPREF1977_RS08205 or HMPREF1977_RS10485) and (HMPREF1977_RS04370 or HMPREF1977_RS06635).
- 12-methyl-3-oxo-tridecanoyl-ACP + proton + Nicotinamide adenine dinucleotide phosphate - reduced <-> 12-methyl-3-hydroxy-tridecanoyl-ACP + Nicotinamide adenine dinucleotide phosphate in the cytosol. 12-methyl-3-oxo-tridecanoyl-ACPNADP+ oxidoreductase (EC 1.1.1.100), encoded by HMPREF1977_RS00295 or HMPREF1977_RS09240 or HMPREF1977_RS01750 or HMPREF1977_RS08220.
- 10-methyl-dodecanoyl-ACP + proton + Malonyl-[acyl-carrier protein] -> 12-methyl-3-oxo-tetra-decanoyl-ACP + acyl carrier protein + Carbon dioxide in the cytosol. 10-methyl-dodecanoyl-ACPmalonyl-[acyl-carrier-protein] C-acyltransferase (decarboxylating) (EC 2.3.1.41), encoded by (HMPREF1977_RS08230 or HMPREF1977_RS08205 or HMPREF1977_RS10485 or HMPREF1977_RS10495) and (HMPREF1977_RS06635 or HMPREF1977_RS04370).
- 12-methyl-3-oxo-tetra-decanoyl-ACP + proton + Nicotinamide adenine dinucleotide phosphate - reduced <-> 12-methyl-3-hydroxy-tetra-decanoyl-ACP + Nicotinamide adenine dinucleotide phosphate in the cytosol. 12-methyl-3-oxo-tetra-decanoyl-ACPNADP+ oxidoreductase (EC 1.1.1.100), encoded by HMPREF1977_RS00295 or HMPREF1977_RS09240 or HMPREF1977_RS01750 or HMPREF1977_RS08220.
- 12-methyl-3-hydroxy-tetra-decanoyl-ACP -> 12-methyl-trans-tetra-dec-2-enoyl-ACP + Water in the cytosol. 12-methyl-3-hydroxy-tetra-decanoyl-ACP hydro-lyase (EC 4.2.1.59), no gene assigned.
- 12-methyl-trans-tetra-dec-2-enoyl-ACP + proton + Nicotinamide adenine dinucleotide - reduced -> 12-methyl-tetra-decanoyl-ACP + Nicotinamide adenine dinucleotide in the cytosol. 12-methyl-trans-tetra-dec-2-enoyl-ACPNAD+ oxidoreductase (A-specific) (EC 1.3.1.9), encoded by HMPREF1977_RS00250.
- 12-methyl-tetra-decanoyl-ACP + proton + Malonyl-[acyl-carrier protein] -> 14-methyl-3-oxo-hexa-decanoyl-ACP + acyl carrier protein + Carbon dioxide in the cytosol. 12-methyl-tetra-decanoyl-ACPmalonyl-[acyl-carrier-protein] C-acyltransferase (decarboxylating) (EC 2.3.1.41), encoded by (HMPREF1977_RS04370 or HMPREF1977_RS06635) and (HMPREF1977_RS08230 or HMPREF1977_RS08205 or HMPREF1977_RS10485 or HMPREF1977_RS10495).
- 14-methyl-3-oxo-hexa-decanoyl-ACP + proton + Nicotinamide adenine dinucleotide phosphate - reduced <-> 14-methyl-3-hydroxy-hexa-decanoyl-ACP + Nicotinamide adenine dinucleotide phosphate in the cytosol. 14-methyl-3-oxo-hexa-decanoyl-ACPNADP+ oxidoreductase (EC 1.1.1.100), encoded by HMPREF1977_RS00295 or HMPREF1977_RS08220 or HMPREF1977_RS09240 or HMPREF1977_RS01750.
- 14-methyl-3-hydroxy-hexa-decanoyl-ACP -> 14-methyl-trans-hexa-dec-2-enoyl-ACP + Water in the cytosol. 14-methyl-3-hydroxy-hexa-decanoyl-ACP hydro-lyase (EC 4.2.1.59), no gene assigned.
- 14-methyl-trans-hexa-dec-2-enoyl-ACP + proton + Nicotinamide adenine dinucleotide - reduced -> 14-methyl-hexa-decanoyl-ACP + Nicotinamide adenine dinucleotide in the cytosol. 14-methyl-trans-hexa-dec-2-enoyl-ACPNAD+ oxidoreductase (A-specific) (EC 1.3.1.9), encoded by HMPREF1977_RS00250.
- 11-methyl-dodecanoyl-ACP + proton + Malonyl-[acyl-carrier protein] -> 13-methyl-3-oxo-tetra-decanoyl-ACP + acyl carrier protein + Carbon dioxide in the cytosol. 11-methyl-dodecanoyl-ACPmalonyl-[acyl-carrier-protein] C-acyltransferase (decarboxylating) (EC 2.3.1.41), encoded by (HMPREF1977_RS04370 or HMPREF1977_RS06635) and (HMPREF1977_RS08230 or HMPREF1977_RS08205 or HMPREF1977_RS10485 or HMPREF1977_RS10495).
- 13-methyl-3-oxo-tetra-decanoyl-ACP + proton + Nicotinamide adenine dinucleotide phosphate - reduced <-> 13-methyl-3-hydroxy-tetra-decanoyl-ACP + Nicotinamide adenine dinucleotide phosphate in the cytosol. 13-methyl-3-oxo-tetra-decanoyl-ACPNADP+ oxidoreductase (EC 1.1.1.100), encoded by HMPREF1977_RS09240 or HMPREF1977_RS01750 or HMPREF1977_RS08220 or HMPREF1977_RS00295.
- 13-methyl-3-hydroxy-tetra-decanoyl-ACP -> 13-methyl-trans-tetra-dec-2-enoyl-ACP + Water in the cytosol. 13-methyl-3-hydroxy-tetra-decanoyl-ACP hydro-lyase (EC 4.2.1.59), no gene assigned.
- 13-methyl-trans-tetra-dec-2-enoyl-ACP + proton + Nicotinamide adenine dinucleotide - reduced -> 13-methyl-tetra-decanoyl-ACP + Nicotinamide adenine dinucleotide in the cytosol. 13-methyl-trans-tetra-dec-2-enoyl-ACPNAD+ oxidoreductase (A-specific) (EC 1.3.1.9), encoded by HMPREF1977_RS00250.
- 13-methyl-tetra-decanoyl-ACP + proton + Malonyl-[acyl-carrier protein] -> 15-methyl-3-oxo-hexa-decanoyl-ACP + acyl carrier protein + Carbon dioxide in the cytosol. 13-methyl-tetra-decanoyl-ACPmalonyl-[acyl-carrier-protein] C-acyltransferase (decarboxylating) (EC 2.3.1.41), encoded by (HMPREF1977_RS04370 or HMPREF1977_RS06635) and (HMPREF1977_RS08230 or HMPREF1977_RS08205 or HMPREF1977_RS10485 or HMPREF1977_RS10495).
- 15-methyl-3-oxo-hexa-decanoyl-ACP + proton + Nicotinamide adenine dinucleotide phosphate - reduced <-> 15-methyl-3-hydroxy-hexa-decanoyl-ACP + Nicotinamide adenine dinucleotide phosphate in the cytosol. 15-methyl-3-oxo-hexa-decanoyl-ACPNADP+ oxidoreductase (EC 1.1.1.100), encoded by HMPREF1977_RS09240 or HMPREF1977_RS01750 or HMPREF1977_RS08220 or HMPREF1977_RS00295.
- 15-methyl-3-hydroxy-hexa-decanoyl-ACP -> 15-methyl-trans-hexa-dec-2-enoyl-ACP + Water in the cytosol. 15-methyl-3-hydroxy-hexa-decanoyl-ACP hydro-lyase (EC 4.2.1.59), no gene assigned.
- 15-methyl-trans-hexa-dec-2-enoyl-ACP + proton + Nicotinamide adenine dinucleotide - reduced -> 15-methyl-hexa-decanoyl-ACP + Nicotinamide adenine dinucleotide in the cytosol. 15-methyl-trans-hexa-dec-2-enoyl-ACPNAD+ oxidoreductase (A-specific) (EC 1.3.1.9), encoded by HMPREF1977_RS00250.
- 12-methyl-tridecanoyl-ACP + proton + Malonyl-[acyl-carrier protein] -> 14-methyl-3-oxo-pentadecanoyl-ACP + acyl carrier protein + Carbon dioxide in the cytosol. 12-methyl-tridecanoyl-ACPmalonyl-[acyl-carrier-protein] C-acyltransferase (decarboxylating) (EC 2.3.1.41), encoded by (HMPREF1977_RS10485 or HMPREF1977_RS08205 or HMPREF1977_RS08230 or HMPREF1977_RS10495) and (HMPREF1977_RS04370 or HMPREF1977_RS06635).
- 14-methyl-3-oxo-pentadecanoyl-ACP + proton + Nicotinamide adenine dinucleotide phosphate - reduced <-> 14-methyl-3-hydroxy-pentadecanoyl-ACP + Nicotinamide adenine dinucleotide phosphate in the cytosol. 14-methyl-3-oxo-pentadecanoyl-ACPNADP+ oxidoreductase (EC 1.1.1.100), encoded by HMPREF1977_RS08220 or HMPREF1977_RS01750 or HMPREF1977_RS09240 or HMPREF1977_RS00295.
- proton + Malonyl-[acyl-carrier protein] + Myristoyl-ACP (n-C14:0ACP) -> 3-Oxohexadecanoyl-[acyl-carrier protein] + acyl carrier protein + Carbon dioxide in the cytosol. 3-oxoacyl-[acyl-carrier-protein] synthase (n-C16:0) (EC 2.3.1.41), encoded by ((HMPREF1977_RS06635 or HMPREF1977_RS04370) and (HMPREF1977_RS10485 or HMPREF1977_RS08205 or HMPREF1977_RS08230 or HMPREF1977_RS10495)) or HMPREF1977_RS08475.
- 3-Oxohexadecanoyl-[acyl-carrier protein] + proton + Nicotinamide adenine dinucleotide phosphate - reduced <-> R-3-hydroxypalmitoyl-[acyl-carrier protein] + Nicotinamide adenine dinucleotide phosphate in the cytosol. 3-oxoacyl-[acyl-carrier-protein] reductase (n-C16:0) (EC 1.1.1.100), encoded by HMPREF1977_RS08220 or HMPREF1977_RS09240 or HMPREF1977_RS01750 or HMPREF1977_RS00295.
- proton + Malonyl-[acyl-carrier protein] + Palmitoyl-ACP (n-C16:0ACP) -> 3-Oxooctadecanoyl-[acyl-carrier protein] + acyl carrier protein + Carbon dioxide in the cytosol. 3-oxoacyl-[acyl-carrier-protein] synthase (n-C18:0) (EC 2.3.1.41), encoded by (HMPREF1977_RS08205 or HMPREF1977_RS08230 or HMPREF1977_RS10485 or HMPREF1977_RS10495) and (HMPREF1977_RS06635 or HMPREF1977_RS04370).
- 3-Oxooctadecanoyl-[acyl-carrier protein] + proton + Nicotinamide adenine dinucleotide phosphate - reduced <-> (R)-3-Hydroxyoctadecanoyl-[acyl-carrier protein] + Nicotinamide adenine dinucleotide phosphate in the cytosol. 3-oxoacyl-[acyl-carrier-protein] reductase (n-C18:0) (EC 1.1.1.100), encoded by HMPREF1977_RS00295 or HMPREF1977_RS08220 or HMPREF1977_RS09240 or HMPREF1977_RS01750.
- 2-methylpropionyl-ACP,isobutyryl-ACP + proton + Malonyl-[acyl-carrier protein] -> 4-methyl-3-oxo-pentanoyl-ACP + acyl carrier protein + Carbon dioxide in the cytosol. 2-methylpropionyl-ACPmalonyl-[acyl-carrier-protein] C-acyltransferase (decarboxylating) (EC 2.3.1.41), encoded by (HMPREF1977_RS10495 or HMPREF1977_RS10485 or HMPREF1977_RS08230 or HMPREF1977_RS08205) and (HMPREF1977_RS06635 or HMPREF1977_RS04370).
- 4-methyl-3-oxo-pentanoyl-ACP + proton + Nicotinamide adenine dinucleotide phosphate - reduced <-> 4-methyl-3-hydroxy-pentanoyl-ACP + Nicotinamide adenine dinucleotide phosphate in the cytosol. 4-methyl-3-oxo-pentanoyl-ACPNADP+ oxidoreductase (EC 1.1.1.100), encoded by HMPREF1977_RS09240 or HMPREF1977_RS01750 or HMPREF1977_RS08220 or HMPREF1977_RS00295.
- 3-methylbutanoyl-ACP,isovaleryl-ACP + proton + Malonyl-[acyl-carrier protein] -> 5-methyl-3-oxo-hexanoyl-ACP + acyl carrier protein + Carbon dioxide in the cytosol. 3-methylbutanoyl-ACPmalonyl-[acyl-carrier-protein] C-acyltransferase (decarboxylating) (EC 2.3.1.41), encoded by (HMPREF1977_RS04370 or HMPREF1977_RS06635) and (HMPREF1977_RS10495 or HMPREF1977_RS08205 or HMPREF1977_RS08230 or HMPREF1977_RS10485).
- 5-methyl-3-oxo-hexanoyl-ACP + proton + Nicotinamide adenine dinucleotide phosphate - reduced <-> 5-methyl-3-hydroxy-hexanoyl-ACP + Nicotinamide adenine dinucleotide phosphate in the cytosol. 5-methyl-3-oxo-hexanoyl-ACPNADP+ oxidoreductase (EC 1.1.1.100), encoded by HMPREF1977_RS08220 or HMPREF1977_RS09240 or HMPREF1977_RS01750 or HMPREF1977_RS00295.
- 5-methyl-3-hydroxy-hexanoyl-ACP -> 5-methyl-trans-hex-2-enoyl-ACP + Water in the cytosol. 5-methyl-3-hydroxy-hexanoyl-ACP hydro-lyase (EC 4.2.1.59), no gene assigned.
- 5-methyl-trans-hex-2-enoyl-ACP + proton + Nicotinamide adenine dinucleotide - reduced -> 5-methyl-hexanoyl-ACP + Nicotinamide adenine dinucleotide in the cytosol. 5-methyl-trans-hex-2-enoyl-ACPNAD+ oxidoreductase (A-specific) (EC 1.3.1.9), encoded by HMPREF1977_RS00250.
- 5-methyl-hexanoyl-ACP + proton + Malonyl-[acyl-carrier protein] -> 7-methyl-3-oxo-octanoyl-ACP + acyl carrier protein + Carbon dioxide in the cytosol. 5-methyl-hexanoyl-ACPmalonyl-[acyl-carrier-protein] C-acyltransferase (decarboxylating) (EC 2.3.1.41), encoded by (HMPREF1977_RS10495 or HMPREF1977_RS08230 or HMPREF1977_RS08205 or HMPREF1977_RS10485) and (HMPREF1977_RS06635 or HMPREF1977_RS04370).
- 7-methyl-3-oxo-octanoyl-ACP + proton + Nicotinamide adenine dinucleotide phosphate - reduced <-> 7-methyl-3-hydroxy-octanoyl-ACP + Nicotinamide adenine dinucleotide phosphate in the cytosol. 7-methyl-3-oxo-octanoyl-ACPNADP+ oxidoreductase (EC 1.1.1.100), encoded by HMPREF1977_RS01750 or HMPREF1977_RS09240 or HMPREF1977_RS08220 or HMPREF1977_RS00295.
- 7-methyl-3-hydroxy-octanoyl-ACP -> 7-methyl-trans-oct-2-enoyl-ACP + Water in the cytosol. 7-methyl-3-hydroxy-octanoyl-ACP hydro-lyase (EC 4.2.1.59), no gene assigned.
- 7-methyl-trans-oct-2-enoyl-ACP + proton + Nicotinamide adenine dinucleotide - reduced -> 7-methyl-octanoyl-ACP + Nicotinamide adenine dinucleotide in the cytosol. 7-methyl-trans-oct-2-enoyl-ACPNAD+ oxidoreductase (A-specific) (EC 1.3.1.9), encoded by HMPREF1977_RS00250.
- 7-methyl-octanoyl-ACP + proton + Malonyl-[acyl-carrier protein] -> 9-methyl-3-oxo-decanoyl-ACP + acyl carrier protein + Carbon dioxide in the cytosol. 7-methyl-octanoyl-ACPmalonyl-[acyl-carrier-protein] C-acyltransferase (decarboxylating) (EC 2.3.1.41), encoded by (HMPREF1977_RS04370 or HMPREF1977_RS06635) and (HMPREF1977_RS08230 or HMPREF1977_RS08205 or HMPREF1977_RS10485 or HMPREF1977_RS10495).
- 9-methyl-3-oxo-decanoyl-ACP + proton + Nicotinamide adenine dinucleotide phosphate - reduced <-> 9-methyl-3-hydroxy-decanoyl-ACP + Nicotinamide adenine dinucleotide phosphate in the cytosol. 9-methyl-3-oxo-decanoyl-ACPNADP+ oxidoreductase (EC 1.1.1.100), encoded by HMPREF1977_RS08220 or HMPREF1977_RS01750 or HMPREF1977_RS09240 or HMPREF1977_RS00295.
- 9-methyl-3-hydroxy-decanoyl-ACP -> 9-methyl-trans-dec-2-enoyl-ACP + Water in the cytosol. 9-methyl-3-hydroxy-decanoyl-ACP hydro-lyase (EC 4.2.1.59), no gene assigned.
- 9-methyl-trans-dec-2-enoyl-ACP + proton + Nicotinamide adenine dinucleotide - reduced -> 9-methyl-decanoyl-ACP + Nicotinamide adenine dinucleotide in the cytosol. 9-methyl-trans-dec-2-enoyl-ACPNAD+ oxidoreductase (A-specific) (EC 1.3.1.9), encoded by HMPREF1977_RS00250.
- 9-methyl-decanoyl-ACP + proton + Malonyl-[acyl-carrier protein] -> 11-methyl-3-oxo-dodecanoyl-ACP + acyl carrier protein + Carbon dioxide in the cytosol. 9-methyl-decanoyl-ACPmalonyl-[acyl-carrier-protein] C-acyltransferase (decarboxylating) (EC 2.3.1.41), encoded by (HMPREF1977_RS04370 or HMPREF1977_RS06635) and (HMPREF1977_RS10495 or HMPREF1977_RS10485 or HMPREF1977_RS08230 or HMPREF1977_RS08205).
- 11-methyl-3-oxo-dodecanoyl-ACP + proton + Nicotinamide adenine dinucleotide phosphate - reduced <-> 11-methyl-3-hydroxy-dodecanoyl-ACP + Nicotinamide adenine dinucleotide phosphate in the cytosol. 11-methyl-3-oxo-dodecanoyl-ACPNADP+ oxidoreductase (EC 1.1.1.100), encoded by HMPREF1977_RS09240 or HMPREF1977_RS01750 or HMPREF1977_RS08220 or HMPREF1977_RS00295.
- 11-methyl-3-hydroxy-dodecanoyl-ACP -> 11-methyl-trans-dodec-2-enoyl-ACP + Water in the cytosol. 11-methyl-3-hydroxy-dodecanoyl-ACP hydro-lyase (EC 4.2.1.59), no gene assigned.
- 11-methyl-trans-dodec-2-enoyl-ACP + proton + Nicotinamide adenine dinucleotide - reduced -> 11-methyl-dodecanoyl-ACP + Nicotinamide adenine dinucleotide in the cytosol. 11-methyl-trans-dodec-2-enoyl-ACPNAD+ oxidoreductase (A-specific) (EC 1.3.1.9), encoded by HMPREF1977_RS00250.
- 2-methylbutanoyl-ACP,2-methylbutyryl-ACP + proton + Malonyl-[acyl-carrier protein] -> 4-methyl-3-oxo-hexanoyl-ACP + acyl carrier protein + Carbon dioxide in the cytosol. 4-methyl-3-oxo-hexanoyl-ACPmalonyl-[acyl-carrier-protein] C-acyltransferase (decarboxylating) (EC 2.3.1.41), encoded by (HMPREF1977_RS10495 or HMPREF1977_RS08205 or HMPREF1977_RS08230 or HMPREF1977_RS10485) and (HMPREF1977_RS06635 or HMPREF1977_RS04370).
- 4-methyl-3-oxo-hexanoyl-ACP + proton + Nicotinamide adenine dinucleotide phosphate - reduced <-> 4-methyl-3-hydroxy-hexanoyl-ACP + Nicotinamide adenine dinucleotide phosphate in the cytosol. 4-methyl-3-oxo-hexanoyl-ACPNADP+ oxidoreductase (EC 1.1.1.100), encoded by HMPREF1977_RS08220 or HMPREF1977_RS01750 or HMPREF1977_RS09240 or HMPREF1977_RS00295.
- 4-methyl-3-hydroxy-hexanoyl-ACP -> 4-methyl-trans-hex-2-enoyl-ACP + Water in the cytosol. 4-methyl-3-hydroxy-hexanoyl-ACP hydro-lyase (EC 4.2.1.59), no gene assigned.
- 4-methyl-trans-hex-2-enoyl-ACP + proton + Nicotinamide adenine dinucleotide - reduced -> 4-methyl-hexanoyl-ACP + Nicotinamide adenine dinucleotide in the cytosol. 4-methyl-trans-hex-2-enoyl-ACPNAD+ oxidoreductase (A-specific) (EC 1.3.1.9), encoded by HMPREF1977_RS00250.
- 4-methyl-hexanoyl-ACP + proton + Malonyl-[acyl-carrier protein] -> 6-methyl-3-oxo-octanoyl-ACP + acyl carrier protein + Carbon dioxide in the cytosol. 4-methyl-hexanoyl-ACPmalonyl-[acyl-carrier-protein] C-acyltransferase (decarboxylating) (EC 2.3.1.41), encoded by (HMPREF1977_RS10485 or HMPREF1977_RS08230 or HMPREF1977_RS08205 or HMPREF1977_RS10495) and (HMPREF1977_RS06635 or HMPREF1977_RS04370).
- 6-methyl-3-oxo-octanoyl-ACP + proton + Nicotinamide adenine dinucleotide phosphate - reduced <-> 6-methyl-3-hydroxy-octanoyl-ACP + Nicotinamide adenine dinucleotide phosphate in the cytosol. 6-methyl-3-oxo-octanoyl-ACPNADP+ oxidoreductase (EC 1.1.1.100), encoded by HMPREF1977_RS01750 or HMPREF1977_RS09240 or HMPREF1977_RS08220 or HMPREF1977_RS00295.
- 6-methyl-3-hydroxy-octanoyl-ACP -> 6-methyl-trans-oct-2-enoyl-ACP + Water in the cytosol. 6-methyl-3-hydroxy-octanoyl-ACP hydro-lyase (EC 4.2.1.59), no gene assigned.
- 6-methyl-trans-oct-2-enoyl-ACP + proton + Nicotinamide adenine dinucleotide - reduced -> 6-methyl-octanoyl-ACP + Nicotinamide adenine dinucleotide in the cytosol. 6-methyl-trans-oct-2-enoyl-ACPNAD+ oxidoreductase (A-specific) (EC 1.3.1.9), encoded by HMPREF1977_RS00250.
- 6-methyl-octanoyl-ACP + proton + Malonyl-[acyl-carrier protein] -> 8-methyl-3-oxo-decanoyl-ACP + acyl carrier protein + Carbon dioxide in the cytosol. 6-methyl-octanoyl-ACPmalonyl-[acyl-carrier-protein] C-acyltransferase (decarboxylating) (EC 2.3.1.41), encoded by (HMPREF1977_RS04370 or HMPREF1977_RS06635) and (HMPREF1977_RS10495 or HMPREF1977_RS10485 or HMPREF1977_RS08230 or HMPREF1977_RS08205).
- 8-methyl-3-oxo-decanoyl-ACP + proton + Nicotinamide adenine dinucleotide phosphate - reduced <-> 8-methyl-3-hydroxy-decanoyl-ACP + Nicotinamide adenine dinucleotide phosphate in the cytosol. 8-methyl-3-oxo-decanoyl-ACPNADP+ oxidoreductase (EC 1.1.1.100), encoded by HMPREF1977_RS08220 or HMPREF1977_RS09240 or HMPREF1977_RS01750 or HMPREF1977_RS00295.
- 8-methyl-3-hydroxy-decanoyl-ACP -> 8-methyl-trans-dec-2-enoyl-ACP + Water in the cytosol. 8-methyl-3-hydroxy-decanoyl-ACP hydro-lyase (EC 4.2.1.59), no gene assigned.
- 8-methyl-trans-dec-2-enoyl-ACP + proton + Nicotinamide adenine dinucleotide - reduced -> 8-methyl-decanoyl-ACP + Nicotinamide adenine dinucleotide in the cytosol. 8-methyl-trans-dec-2-enoyl-ACPNAD+ oxidoreductase (A-specific) (EC 1.3.1.9), encoded by HMPREF1977_RS00250.
- 8-methyl-decanoyl-ACP + proton + Malonyl-[acyl-carrier protein] -> 10-methyl-3-oxo-dodecanoyl-ACP + acyl carrier protein + Carbon dioxide in the cytosol. 8-methyl-decanoyl-ACPmalonyl-[acyl-carrier-protein] C-acyltransferase (decarboxylating) (EC 2.3.1.41), encoded by (HMPREF1977_RS08230 or HMPREF1977_RS08205 or HMPREF1977_RS10485 or HMPREF1977_RS10495) and (HMPREF1977_RS04370 or HMPREF1977_RS06635).
- 10-methyl-3-oxo-dodecanoyl-ACP + proton + Nicotinamide adenine dinucleotide phosphate - reduced <-> 10-methyl-3-hydroxy-dodecanoyl-ACP + Nicotinamide adenine dinucleotide phosphate in the cytosol. 10-methyl-3-oxo-dodecanoyl-ACPNADP+ oxidoreductase (EC 1.1.1.100), encoded by HMPREF1977_RS08220 or HMPREF1977_RS01750 or HMPREF1977_RS09240 or HMPREF1977_RS00295.
- 10-methyl-3-hydroxy-dodecanoyl-ACP -> 10-methyl-trans-dodec-2-enoyl-ACP + Water in the cytosol. 10-methyl-3-hydroxy-dodecanoyl-ACP hydro-lyase (EC 4.2.1.59), no gene assigned.
- 10-methyl-trans-dodec-2-enoyl-ACP + proton + Nicotinamide adenine dinucleotide - reduced -> 10-methyl-dodecanoyl-ACP + Nicotinamide adenine dinucleotide in the cytosol. 10-methyl-trans-dodec-2-enoyl-ACPNAD+ oxidoreductase (A-specific) (EC 1.3.1.9), encoded by HMPREF1977_RS00250.
- 4-methyl-pentanoyl-ACP + proton + Malonyl-[acyl-carrier protein] -> 6-methyl-3-oxo-heptanoyl-ACP + acyl carrier protein + Carbon dioxide in the cytosol. 4-methyl-pentanoyl-ACPmalonyl-[acyl-carrier-protein] C-acyltransferase (decarboxylating) (EC 2.3.1.41), encoded by (HMPREF1977_RS04370 or HMPREF1977_RS06635) and (HMPREF1977_RS10495 or HMPREF1977_RS10485 or HMPREF1977_RS08205 or HMPREF1977_RS08230).
- 6-methyl-3-oxo-heptanoyl-ACP + proton + Nicotinamide adenine dinucleotide phosphate - reduced <-> 6-methyl-3-hydroxy-heptanoyl-ACP + Nicotinamide adenine dinucleotide phosphate in the cytosol. 6-methyl-3-oxo-heptanoyl-ACPNADP+ oxidoreductase (EC 1.1.1.100), encoded by HMPREF1977_RS08220 or HMPREF1977_RS09240 or HMPREF1977_RS01750 or HMPREF1977_RS00295.
- Butyryl-ACP (n-C4:0ACP) + proton + Malonyl-[acyl-carrier protein] -> 3-Oxohexanoyl-[acyl-carrier protein] + acyl carrier protein + Carbon dioxide in the cytosol. 3-oxoacyl-[acyl-carrier-protein] synthase (n-C6:0) (EC 2.3.1.41), encoded by ((HMPREF1977_RS06635 or HMPREF1977_RS04370) and (HMPREF1977_RS10485 or HMPREF1977_RS08230 or HMPREF1977_RS08205 or HMPREF1977_RS10495)) or HMPREF1977_RS08475.
- 3-Oxohexanoyl-[acyl-carrier protein] + proton + Nicotinamide adenine dinucleotide phosphate - reduced <-> (R)-3-Hydroxyhexanoyl-[acyl-carrier protein] + Nicotinamide adenine dinucleotide phosphate in the cytosol. 3-oxoacyl-[acyl-carrier-protein] reductase (n-C6:0) (EC 1.1.1.100), encoded by HMPREF1977_RS00295 or HMPREF1977_RS01750 or HMPREF1977_RS09240 or HMPREF1977_RS08220.
- 6-methyl-heptanoyl-ACP + proton + Malonyl-[acyl-carrier protein] -> 8-methyl-3-oxo-nonanoyl-ACP + acyl carrier protein + Carbon dioxide in the cytosol. 6-methyl-heptanoyl-ACPmalonyl-[acyl-carrier-protein] C-acyltransferase (decarboxylating) (EC 2.3.1.41), encoded by (HMPREF1977_RS10485 or HMPREF1977_RS08205 or HMPREF1977_RS08230 or HMPREF1977_RS10495) and (HMPREF1977_RS06635 or HMPREF1977_RS04370).
- 8-methyl-3-oxo-nonanoyl-ACP + proton + Nicotinamide adenine dinucleotide phosphate - reduced <-> 8-methyl-3-hydroxy-nonanoyl-ACP + Nicotinamide adenine dinucleotide phosphate in the cytosol. 8-methyl-3-oxo-nonanoyl-ACPNADP+ oxidoreductase (EC 1.1.1.100), encoded by HMPREF1977_RS01750 or HMPREF1977_RS09240 or HMPREF1977_RS08220 or HMPREF1977_RS00295.
- proton + Hexanoyl-ACP (n-C6:0ACP) + Malonyl-[acyl-carrier protein] -> 3-Oxooctanoyl-[acyl-carrier protein] + acyl carrier protein + Carbon dioxide in the cytosol. 3-oxoacyl-[acyl-carrier-protein] synthase (n-C8:0) (EC 2.3.1.41), encoded by ((HMPREF1977_RS10495 or HMPREF1977_RS10485 or HMPREF1977_RS08230 or HMPREF1977_RS08205) and (HMPREF1977_RS04370 or HMPREF1977_RS06635)) or HMPREF1977_RS08475.
- 3-Oxooctanoyl-[acyl-carrier protein] + proton + Nicotinamide adenine dinucleotide phosphate - reduced <-> (R)-3-Hydroxyoctanoyl-[acyl-carrier protein] + Nicotinamide adenine dinucleotide phosphate in the cytosol. 3-oxoacyl-[acyl-carrier-protein] reductase (n-C8:0) (EC 1.1.1.100), encoded by HMPREF1977_RS08220 or HMPREF1977_RS01750 or HMPREF1977_RS09240 or HMPREF1977_RS00295.
- 8-methyl-nonanoyl-ACP + proton + Malonyl-[acyl-carrier protein] -> 10-methyl-3-oxo-undecanoyl-ACP + acyl carrier protein + Carbon dioxide in the cytosol. 8-methyl-nonanoyl-ACPmalonyl-[acyl-carrier-protein] C-acyltransferase (decarboxylating) (EC 2.3.1.41), encoded by (HMPREF1977_RS08205 or HMPREF1977_RS08230 or HMPREF1977_RS10485 or HMPREF1977_RS10495) and (HMPREF1977_RS06635 or HMPREF1977_RS04370).
- 10-methyl-3-oxo-undecanoyl-ACP + proton + Nicotinamide adenine dinucleotide phosphate - reduced <-> 10-methyl-3-hydroxy-undecanoyl-ACP + Nicotinamide adenine dinucleotide phosphate in the cytosol. 10-methyl-3-oxo-undecanoyl-ACPNADP+ oxidoreductase (EC 1.1.1.100), encoded by HMPREF1977_RS01750 or HMPREF1977_RS09240 or HMPREF1977_RS08220 or HMPREF1977_RS00295.
- Acetyl-ACP + proton + Malonyl-[acyl-carrier protein] -> acyl carrier protein + Acetoacetyl-ACP + Carbon dioxide in the cytosol. beta-ketoacyl-ACP synthase (EC 2.3.1.41), encoded by ((HMPREF1977_RS06635 or HMPREF1977_RS04370) and (HMPREF1977_RS10495 or HMPREF1977_RS10485 or HMPREF1977_RS08230 or HMPREF1977_RS08205)) or HMPREF1977_RS08475.
- Acetoacetyl-ACP + proton + Nicotinamide adenine dinucleotide phosphate - reduced <-> (3R)-3-Hydroxyacyl-[acyl-carrier protein] + Nicotinamide adenine dinucleotide phosphate in the cytosol. 3-oxoacyl-[acyl-carrier-protein] reductase (n-C4:0) (EC 1.1.1.100), encoded by HMPREF1977_RS00295 or HMPREF1977_RS01750 or HMPREF1977_RS09240 or HMPREF1977_RS08220.
- 10-methyl-trans-undec-2-enoyl-ACP + proton + Nicotinamide adenine dinucleotide - reduced -> 10-methyl-undecanoyl-ACP + Nicotinamide adenine dinucleotide in the cytosol. 10-methyl-trans-undec-2-enoyl-ACPNAD+ oxidoreductase (A-specific) (EC 1.3.1.9), encoded by HMPREF1977_RS00250.
- proton + Nicotinamide adenine dinucleotide - reduced + trans-Dodec-2-enoyl-[acyl-carrier protein] -> Dodecanoyl-ACP (n-C12:0ACP) + Nicotinamide adenine dinucleotide in the cytosol. enoyl-[acyl-carrier-protein] reductase (NADH) (n-C12:0) (EC 1.3.1.9), encoded by HMPREF1977_RS00250.
- 12-methyl-trans-tridec-2-enoyl-ACP + proton + Nicotinamide adenine dinucleotide - reduced -> 12-methyl-tridecanoyl-ACP + Nicotinamide adenine dinucleotide in the cytosol. 12-methyl-trans-tridec-2-enoyl-ACPNAD+ oxidoreductase (A-specific) (EC 1.3.1.9), encoded by HMPREF1977_RS00250.
- proton + Nicotinamide adenine dinucleotide - reduced + trans-Tetradec-2-enoyl-[acyl-carrier protein] -> Myristoyl-ACP (n-C14:0ACP) + Nicotinamide adenine dinucleotide in the cytosol. enoyl-[acyl-carrier-protein] reductase (NADH) (n-C14:0) (EC 1.3.1.9), encoded by HMPREF1977_RS00250.
- 14-methyl-trans-pentadec-2-enoyl-ACP + proton + Nicotinamide adenine dinucleotide - reduced -> 14-methyl-pentadecanoyl-ACP + Nicotinamide adenine dinucleotide in the cytosol. 14-methyl-trans-pentadec-2-enoyl-ACPNAD+ oxidoreductase (A-specific) (EC 1.3.1.9), encoded by HMPREF1977_RS00250.
- proton + Nicotinamide adenine dinucleotide - reduced + trans-Hexadec-2-enoyl-[acyl-carrier protein] -> Nicotinamide adenine dinucleotide + Palmitoyl-ACP (n-C16:0ACP) in the cytosol. enoyl-[acyl-carrier-protein] reductase (NADH) (n-C16:0) (EC 1.3.1.9), encoded by HMPREF1977_RS00250.
- proton + Nicotinamide adenine dinucleotide - reduced + trans-octadec-2-enoyl-[acyl-carrier protein] -> Nicotinamide adenine dinucleotide + Octadecanoyl-ACP (n-C18:0ACP) in the cytosol. enoyl-[acyl-carrier-protein] reductase (NADH) (n-C18:0) (EC 1.3.1.9), encoded by HMPREF1977_RS00250.
- But-2-enoyl-[acyl-carrier protein] + proton + Nicotinamide adenine dinucleotide - reduced -> Butyryl-ACP (n-C4:0ACP) + Nicotinamide adenine dinucleotide in the cytosol. enoyl-[acyl-carrier-protein] reductase (NADH) (n-C4:0) (EC 1.3.1.9), encoded by HMPREF1977_RS00250.
- 4-methyl-trans-pent-2-enoyl-ACP + proton + Nicotinamide adenine dinucleotide - reduced -> 4-methyl-pentanoyl-ACP + Nicotinamide adenine dinucleotide in the cytosol. 4-methyl-trans-pent-2-enoyl-ACPNAD+ oxidoreductase (A-specific) (EC 1.3.1.9), encoded by HMPREF1977_RS00250.
- proton + Nicotinamide adenine dinucleotide - reduced + trans-Hex-2-enoyl-[acyl-carrier protein] -> Hexanoyl-ACP (n-C6:0ACP) + Nicotinamide adenine dinucleotide in the cytosol. enoyl-[acyl-carrier-protein] reductase (NADH) (n-C6:0) (EC 1.3.1.9), encoded by HMPREF1977_RS00250.
- 6-methyl-trans-hept-2-enoyl-ACP + proton + Nicotinamide adenine dinucleotide - reduced -> 6-methyl-heptanoyl-ACP + Nicotinamide adenine dinucleotide in the cytosol. 6-methyl-trans-hept-2-enoyl-ACPNAD+ oxidoreductase (A-specific) (EC 1.3.1.9), encoded by HMPREF1977_RS00250.
- proton + Nicotinamide adenine dinucleotide - reduced + trans-Oct-2-enoyl-[acyl-carrier protein] -> Nicotinamide adenine dinucleotide + Octanoyl-ACP (n-C8:0ACP) in the cytosol. enoyl-[acyl-carrier-protein] reductase (NADH) (n-C8:0) (EC 1.3.1.9), encoded by HMPREF1977_RS00250.
- 8-methyl-trans-non-2-enoyl-ACP + proton + Nicotinamide adenine dinucleotide - reduced -> 8-methyl-nonanoyl-ACP + Nicotinamide adenine dinucleotide in the cytosol. 8-methyl-trans-non-2-enoyl-ACPNAD+ oxidoreductase (A-specific) (EC 1.3.1.9), encoded by HMPREF1977_RS00250.
- (S)-3-hydroxybutanoyl-CoA(4-) <-> crotonoyl-CoA(4-) + Water in the cytosol. 3-hydroxyacyl-CoA dehydratase (3-hydroxybutanoyl-CoA) (EC 4.2.1.17), encoded by WP_002672737.1.
- 2-Methylprop-2-enoyl-CoA + Water -> (S)-3-Hydroxyisobutyryl-CoA in the cytosol. 3-hydroxyacyl-CoA dehydratase (3-hydroxyisobutyryl-CoA) (EC 4.2.1.17), encoded by WP_002672737.1.
- (S)-3-Hydroxyoctanoyl-CoA <-> Water + trans-Oct-2-enoyl-CoA in the cytosol. 3-hydroxyacyl-CoA dehydratase (3-hydroxyoctanoyl-CoA) (EC 4.2.1.17), encoded by WP_002672737.1.
- proton + Nicotinamide adenine dinucleotide - reduced + trans-Oct-2-enoyl-CoA -> Nicotinamide adenine dinucleotide + Octanoyl-CoA (n-C8:0CoA) in the cytosol. acyl-CoA dehydrogenase (octanoyl-CoA), reversed (EC 1.3.8.7, 1.3.8.8), encoded by HMPREF1977_RS08175.
- (S)-3-Hydroxydecanoyl-CoA <-> trans-Dec-2-enoyl-CoA + Water in the cytosol. 3-hydroxyacyl-CoA dehydratase (3-hydroxydecanoyl-CoA) (EC 4.2.1.17), encoded by WP_002672737.1.
- trans-Dec-2-enoyl-CoA + proton + Nicotinamide adenine dinucleotide - reduced -> Decanoyl-CoA (n-C10:0CoA) + Nicotinamide adenine dinucleotide in the cytosol. acyl-CoA dehydrogenase (decanoyl-CoA), reversed (EC 1.3.8.7, 1.3.8.8), encoded by HMPREF1977_RS08175.
- (S)-3-Hydroxydodecanoyl-CoA <-> trans-Dodec-2-enoyl-CoA + Water in the cytosol. 3-hydroxyacyl-CoA dehydratase (3-hydroxydodecanoyl-CoA) (EC 4.2.1.17), encoded by WP_002672737.1.
- trans-Dodec-2-enoyl-CoA + proton + Nicotinamide adenine dinucleotide - reduced -> Dodecanoyl-CoA (n-C12:0CoA) + Nicotinamide adenine dinucleotide in the cytosol. acyl-CoA dehydrogenase (dodecanoyl-CoA), reversed (EC 1.3.8.7, 1.3.8.8), encoded by HMPREF1977_RS08175.
- (S)-3-Hydroxytetradecanoyl-CoA <-> Water + trans-Tetradec-2-enoyl-CoA in the cytosol. 3-hydroxyacyl-CoA dehydratase (3-hydroxytetradecanoyl-CoA) (EC 4.2.1.17), encoded by WP_002672737.1.
- proton + Nicotinamide adenine dinucleotide - reduced + trans-Tetradec-2-enoyl-CoA -> Nicotinamide adenine dinucleotide + Tetradecanoyl-CoA (n-C14:0CoA) in the cytosol. acyl-CoA dehydrogenase (tetradecanoyl-CoA), reversed (EC 1.3.8.7, 1.3.8.8), encoded by HMPREF1977_RS08175.
- (S)-3-Hydroxyhexadecanoyl-CoA <-> Water + trans-Hexadec-2-enoyl-CoA in the cytosol. 3-hydroxyacyl-CoA dehydratase (3-hydroxyhexadecanoyl-CoA) (EC 4.2.1.17), encoded by WP_002672737.1.
- proton + trans-Hexadec-2-enoyl-CoA + Nicotinamide adenine dinucleotide - reduced -> Nicotinamide adenine dinucleotide + Palmitoyl-CoA (n-C16:0CoA) in the cytosol. acyl-CoA dehydrogenase (hexadecanoyl-CoA), irreversible (EC 1.3.8.7, 1.3.8.8), encoded by HMPREF1977_RS08175.
- 2-methylcrotonoyl-CoA(4-) + Water <-> (2S,3S)-3-hydroxy-2-methylbutanoyl-CoA(4-) in the cytosol. 2-Methylprop-2-enoyl-CoA (2-Methylbut-2-enoyl-CoA) (EC 4.2.1.17), encoded by WP_002672737.1.
- ATP + Coenzyme A + tetradecanoate (n-C14:0) -> AMP + Diphosphate + Tetradecanoyl-CoA (n-C14:0CoA) in the cytosol. Fatty-Acid- Coenzyme A Ligase (Tetradecanoate) (EC 6.2.1.3), encoded by WP_002671159.1 or HMPREF1977_RS03270 or HMPREF1977_RS00800 or HMPREF1977_RS10760.
- ATP + Coenzyme A + Hexadecanoate (n-C16:0) -> AMP + Palmitoyl-CoA (n-C16:0CoA) + Diphosphate in the cytosol. C160 Fatty Acid Activation (EC 6.2.1.3), encoded by HMPREF1977_RS10760 or HMPREF1977_RS03270 or HMPREF1977_RS00800 or WP_002671159.1.
- ATP + Coenzyme A + Hexadecenoate (n-C16:1) <-> AMP + Hexadecenoyl-CoA (n-C16:1CoA) + Diphosphate in the cytosol. Fatty-Acid- Coenzyme A Ligase (Hexadecenoate), encoded by HMPREF1977_RS00800 or HMPREF1977_RS03270 or HMPREF1977_RS10760 or WP_002671159.1.
- ATP + Coenzyme A + octadecanoate (n-C18:0) -> AMP + Diphosphate + Stearoyl-CoA (n-C18:0CoA) in the cytosol. C180 Fatty Acid Activation (EC 6.2.1.3), encoded by WP_002671159.1 or HMPREF1977_RS03270 or HMPREF1977_RS00800 or HMPREF1977_RS10760.
- ATP + Coenzyme A + octadecenoate (n-C18:1) -> AMP + Octadecenoyl-CoA (n-C18:1CoA) + Diphosphate in the cytosol. C181 Fatty Acid Activation (EC 6.2.1.3), encoded by WP_002671159.1 or HMPREF1977_RS10760 or HMPREF1977_RS03270 or HMPREF1977_RS00800.
- ATP + Coenzyme A + Fatty acid (Anteiso-C15:0) <-> fa4coa,Anteiso-C15:0 CoA Anteisopentadecanoyl-CoA + AMP + Diphosphate in the cytosol. fatty-acid--CoA ligase (ANTEISO15) (EC 6.2.1.3), encoded by WP_002671159.1 or HMPREF1977_RS10760 or HMPREF1977_RS03270 or HMPREF1977_RS00800.
- ATP + Coenzyme A + Fatty acid (Anteiso-C17:0) <-> fa12coa,Anteiso-C17:0 CoA Anteisoheptadecanoyl-CoA + AMP + Diphosphate in the cytosol. fatty-acid--CoA ligase (ANTEISO17) (EC 6.2.1.3), encoded by WP_002671159.1 or HMPREF1977_RS10760 or HMPREF1977_RS00800 or HMPREF1977_RS03270.
- ATP + Coenzyme A + Fatty acid (Iso-C14:0) <-> AMP + fa1coa,Iso-C14:0 CoA Isotetradecanoyl-CoA + Diphosphate in the cytosol. fatty-acid--CoA ligase (ISO14) (EC 6.2.1.3), encoded by WP_002671159.1 or HMPREF1977_RS03270 or HMPREF1977_RS00800 or HMPREF1977_RS10760.
- ATP + Coenzyme A + Fatty acid (Iso-C15:0) <-> AMP + fa3coa,Iso-C15:0 CoA Isopentadecanoyl-CoA + Diphosphate in the cytosol. fatty-acid--CoA ligase (ISO15) (EC 6.2.1.3), encoded by HMPREF1977_RS03270 or HMPREF1977_RS00800 or HMPREF1977_RS10760 or WP_002671159.1.
- ATP + Coenzyme A + Fatty acid (iso-C16:0) <-> AMP + fa6coa,Iso-C16:0 CoA Isohexadecanoyl-CoA + Diphosphate in the cytosol. fatty-acid--CoA ligase (ISO16) (EC 6.2.1.3), encoded by WP_002671159.1 or HMPREF1977_RS10760 or HMPREF1977_RS00800 or HMPREF1977_RS03270.
- ATP + Coenzyme A + Fatty acid (Iso-C17:0) <-> AMP + fa11coa, Iso-C17:0 CoA Isoheptadecanoyl-CoA + Diphosphate in the cytosol. fatty-acid--CoA ligase (ISO17) (EC 6.2.1.3), encoded by HMPREF1977_RS03270 or HMPREF1977_RS00800 or HMPREF1977_RS10760 or WP_002671159.1.
- arachidyl coenzyme A + Water <-> arachidate + Coenzyme A + proton in the cytosol. Palmitoyl Coenzyme A Hydrolase, encoded by WP_002672942.1.

Genes: HMPREF1977_RS00295, HMPREF1977_RS08220, HMPREF1977_RS09240, HMPREF1977_RS01750, HMPREF1977_RS10495, HMPREF1977_RS08205, HMPREF1977_RS08230, HMPREF1977_RS10485, HMPREF1977_RS04370, HMPREF1977_RS06635, HMPREF1977_RS08475, HMPREF1977_RS08175, HMPREF1977_RS00250, WP_002672737.1, WP_002671159.1, HMPREF1977_RS03270, HMPREF1977_RS00800, HMPREF1977_RS10760, WP_002672942.1